Pathway: Folate biosynthesis - Paenibacillus sp. IHB B 3084
KEGG pathway paih00790
Organism: Paenibacillus sp. IHB B 3084 (Prokaryotes > Bacteria > Bacilli > Paenibacillus)
The steps and any description are KEGG's general ones. This genome's genes are matched to them by orthology.
Class: Metabolism > Metabolism of cofactors and vitamins

[Tetrahydrofolate biosynthesis, GTP => THF (module M00126, complete in this genome)]
Step 1: GTP => Formamidopyrimidine nucleoside triphosphate. GTP + H2O <=> Formamidopyrimidine nucleoside triphosphate (R00428, EC 3.5.4.16). Catalysed by GTP cyclohydrolase IA: ASL14_08155; GTP cyclohydrolase IB: ASL14_00135.
Step 2: Formamidopyrimidine nucleoside triphosphate => 2,5-Diaminopyrimidine nucleoside triphosphate. Formamidopyrimidine nucleoside triphosphate + H2O <=> 2,5-Diaminopyrimidine nucleoside triphosphate + Formate (R05046, EC 3.5.4.16). Catalysed by GTP cyclohydrolase IA: ASL14_08155; GTP cyclohydrolase IB: ASL14_00135.
Step 3: 2,5-Diaminopyrimidine nucleoside triphosphate <=> 2,5-Diamino-6-(5'-triphosphoryl-3',4'-trihydroxy-2'-oxopentyl)-amino-4-oxopyrimidine (R05048, EC 3.5.4.16). Catalysed by GTP cyclohydrolase IA: ASL14_08155; GTP cyclohydrolase IB: ASL14_00135.
Step 4: 2,5-Diamino-6-(5'-triphosphoryl-3',4'-trihydroxy-2'-oxopentyl)-amino-4-oxopyrimidine => 7,8-Dihydroneopterin 3'-triphosphate. 7,8-Dihydroneopterin 3'-triphosphate + H2O <=> 2,5-Diamino-6-(5'-triphosphoryl-3',4'-trihydroxy-2'-oxopentyl)-amino-4-oxopyrimidine (R04639, EC 3.5.4.16). Catalysed by GTP cyclohydrolase IA: ASL14_08155; GTP cyclohydrolase IB: ASL14_00135.
Step 5: 7,8-Dihydroneopterin 3'-triphosphate => Dihydroneopterin phosphate. Reaction R04638. No gene is listed for this step.
Step 6: Dihydroneopterin phosphate => 7,8-Dihydroneopterin. Reaction R04621. No gene is listed for this step.
- Alternative to steps 5-6: 7,8-Dihydroneopterin 3'-triphosphate => 7,8-Dihydroneopterin. 7,8-Dihydroneopterin 3'-triphosphate + 3 H2O <=> 7,8-Dihydroneopterin + 3 Orthophosphate (R04620, EC 3.1.3.1). Catalysed by alkaline phosphatase: ASL14_15935, ASL14_23685.
Step 7: 7,8-Dihydroneopterin => 6-(Hydroxymethyl)-7,8-dihydropterin. 7,8-Dihydroneopterin <=> Glycolaldehyde + 6-(Hydroxymethyl)-7,8-dihydropterin (R03504, EC 4.1.2.25). Catalysed by 7,8-dihydroneopterin aldolase/epimerase/oxygenase: ASL14_11545.
Step 8: 6-(Hydroxymethyl)-7,8-dihydropterin => 6-Hydroxymethyl-7,8-dihydropterin diphosphate. ATP + 6-(Hydroxymethyl)-7,8-dihydropterin <=> AMP + 6-Hydroxymethyl-7,8-dihydropterin diphosphate (R03503, EC 2.7.6.3). Catalysed by 2-amino-4-hydroxy-6-hydroxymethyldihydropteridine diphosphokinase: ASL14_11540.
Step 9: From the product of step 7: 6-(Hydroxymethyl)-7,8-dihydropterin => Dihydropteroate. 6-(Hydroxymethyl)-7,8-dihydropterin + 4-Aminobenzoate <=> Dihydropteroate + H2O (R03066, EC 2.5.1.15). Catalysed by dihydropteroate synthase: ASL14_11550.
Step 10: From the product of step 8: 6-Hydroxymethyl-7,8-dihydropterin diphosphate => Dihydropteroate. 6-Hydroxymethyl-7,8-dihydropterin diphosphate + 4-Aminobenzoate <=> Diphosphate + Dihydropteroate (R03067, EC 2.5.1.15). Catalysed by dihydropteroate synthase: ASL14_11550.
Step 11: Dihydropteroate => Dihydrofolate. ATP + Dihydropteroate + L-Glutamate <=> ADP + Orthophosphate + Dihydrofolate (R02237, EC 6.3.2.12, 6.3.2.17). Catalysed by dihydrofolate synthase / folylpolyglutamate synthase: ASL14_18445.
Step 12: Dihydrofolate <=> Tetrahydrofolate. Tetrahydrofolate + NAD+ <=> Dihydrofolate + NADH + H+ (R00936, EC 1.5.1.3). Catalysed by dihydrofolate reductase: ASL14_25910. Alternatively: Tetrahydrofolate + NADP+ <=> Dihydrofolate + NADPH + H+ (R00939, EC 1.5.1.3). Catalysed by dihydrofolate reductase: ASL14_25910.

[PreQ1 biosynthesis, GTP => 7-Aminomethyl-7-deazaguanine (module M00988, complete in this genome)]
Step 1: GTP => Formamidopyrimidine nucleoside triphosphate. Reaction R00428 (ASL14_08155, ASL14_00135), as in step 1 of module M00126.
Step 2: Formamidopyrimidine nucleoside triphosphate => 2,5-Diaminopyrimidine nucleoside triphosphate. Reaction R05046 (ASL14_08155, ASL14_00135), as in step 2 of module M00126.
Step 3: 2,5-Diaminopyrimidine nucleoside triphosphate => 2,5-Diamino-6-(5'-triphosphoryl-3',4'-trihydroxy-2'-oxopentyl)-amino-4-oxopyrimidine. Reaction R05048 (ASL14_08155, ASL14_00135), as in step 3 of module M00126.
Step 4: 2,5-Diamino-6-(5'-triphosphoryl-3',4'-trihydroxy-2'-oxopentyl)-amino-4-oxopyrimidine => 7,8-Dihydroneopterin 3'-triphosphate. Reaction R04639 (ASL14_08155, ASL14_00135), as in step 4 of module M00126.
Step 5: 7,8-Dihydroneopterin 3'-triphosphate => 6-Carboxy-5,6,7,8-tetrahydropterin. 7,8-Dihydroneopterin 3'-triphosphate + H2O <=> 6-Carboxy-5,6,7,8-tetrahydropterin + Acetaldehyde + Triphosphate (R09959, EC 4.1.2.50). Catalysed by 6-pyruvoyltetrahydropterin/6-carboxytetrahydropterin synthase: ASL14_06095.
Step 6: 6-Carboxy-5,6,7,8-tetrahydropterin => 7-Carboxy-7-carbaguanine. 6-Carboxy-5,6,7,8-tetrahydropterin <=> 7-Carboxy-7-carbaguanine + Ammonia (R10002, EC 4.3.99.3). Catalysed by 7-carboxy-7-deazaguanine synthase: ASL14_06100.
Step 7: 7-Carboxy-7-carbaguanine => 7-Cyano-7-carbaguanine. 2 ATP + Ammonia + 7-Carboxy-7-carbaguanine <=> 2 AMP + 2 Diphosphate + 7-Cyano-7-carbaguanine (R09978, EC 6.3.4.20). Catalysed by 7-cyano-7-deazaguanine synthase: ASL14_06090.
Step 8: 7-Cyano-7-carbaguanine => 7-Aminomethyl-7-carbaguanine. 7-Aminomethyl-7-carbaguanine + 2 NADP+ <=> 7-Cyano-7-carbaguanine + 2 NADPH + 2 H+ (R07605, EC 1.7.1.13). Catalysed by 7-cyano-7-deazaguanine reductase: ASL14_06105.

[Molybdenum cofactor biosynthesis, GTP => molybdenum cofactor (module M00880, partly present)]
Step 1: GTP => (8S)-3',8-Cyclo-7,8-dihydroguanosine 5'-triphosphate. GTP + S-Adenosyl-L-methionine + Reduced acceptor <=> (8S)-3',8-Cyclo-7,8-dihydroguanosine 5'-triphosphate + 5'-Deoxyadenosine + L-Methionine + Acceptor (R09394, EC 4.1.99.22). Catalysed by GTP 3',8-cyclase: ASL14_20850.
Step 2: (8S)-3',8-Cyclo-7,8-dihydroguanosine 5'-triphosphate => Precursor Z. (8S)-3',8-Cyclo-7,8-dihydroguanosine 5'-triphosphate + H2O <=> Precursor Z + Diphosphate (R11372, EC 4.6.1.17). Catalysed by cyclic pyranopterin monophosphate synthase: moaC (ASL14_05540).
Step 3: Precursor Z => Molybdopterin. Precursor Z + 2 Thiocarboxy-[sulfur-carrier protein] <=> Molybdopterin + 2 Sulfur-carrier protein (R09395, EC 2.8.1.12). Catalysed by molybdopterin synthase catalytic subunit: ASL14_20370; MoaE-MoaD fusion protein: ASL14_20865.
Step 4: Molybdopterin => Adenylated molybdopterin. ATP + Molybdopterin <=> Diphosphate + Adenylated molybdopterin (R09726, EC 2.7.7.75). Catalysed by molybdopterin adenylyltransferase: ASL14_00960; molybdopterin adenylyltransferase: ASL14_05535.
Step 5: Adenylated molybdopterin => Molybdoenzyme molybdenum cofactor. Reaction R09735. No gene is listed for this step.

[Further reactions]
- GTP => 2,5-Diamino-6-(5-phospho-D-ribosylamino)pyrimidin-4(3H)-one. GTP + 4 H2O <=> Formate + 2,5-Diamino-6-(5-phospho-D-ribosylamino)pyrimidin-4(3H)-one + 2 Orthophosphate (R00425, EC 3.5.4.25). Catalysed by GTP cyclohydrolase II: ASL14_16140.
- 7,8-Dihydroneopterin 3'-triphosphate => 6-Pyruvoyltetrahydropterin. 7,8-Dihydroneopterin 3'-triphosphate <=> 6-Pyruvoyltetrahydropterin + Triphosphate (R04286, EC 4.2.3.12). Catalysed by 6-pyruvoyltetrahydropterin/6-carboxytetrahydropterin synthase: ASL14_06095.
- 7,8-Dihydroneopterin => 7,8-Dihydroxanthopterin. 7,8-Dihydroneopterin + Oxygen <=> 7,8-Dihydroxanthopterin + Formate + Glycolaldehyde (R11037, EC 1.13.11.81). Catalysed by 7,8-dihydroneopterin aldolase/epimerase/oxygenase: ASL14_11545.
- 7,8-Dihydroneopterin <=> 7,8-Dihydromonapterin (R11073, EC 5.1.99.8). Catalysed by 7,8-dihydroneopterin aldolase/epimerase/oxygenase: ASL14_11545.
- Dihydrofolate <=> Folate. Dihydrofolate + NAD+ <=> Folate + NADH + H+ (R02235, EC 1.5.1.3). Catalysed by dihydrofolate reductase: ASL14_25910.
- Folate => Tetrahydrofolate. Tetrahydrofolate + 2 NAD+ <=> Folate + 2 NADH + 2 H+ (R00937, EC 1.5.1.3). Catalysed by dihydrofolate reductase: ASL14_25910.
- Tetrahydrofolate <=> THF-L-glutamate. ATP + Tetrahydrofolate + L-Glutamate <=> ADP + Orthophosphate + THF-L-glutamate (R00942, EC 6.3.2.17). Catalysed by dihydrofolate synthase / folylpolyglutamate synthase: ASL14_18445.
- Folate => Tetrahydrofolate. Tetrahydrofolate + 2 NADP+ <=> Folate + 2 NADPH + 2 H+ (R00940, EC 1.5.1.3). Catalysed by dihydrofolate reductase: ASL14_25910.
- Dihydrofolate <=> Folate. Dihydrofolate + NADP+ <=> Folate + NADPH + H+ (R02236, EC 1.5.1.3). Catalysed by dihydrofolate reductase: ASL14_25910.
- 4a-Hydroxytetrahydrobiopterin => Dihydrobiopterin. 4a-Hydroxytetrahydrobiopterin <=> Dihydrobiopterin + H2O (R04734, EC 4.2.1.96). Catalysed by 4a-hydroxytetrahydrobiopterin dehydratase: ASL14_11375.
- 7,8-Dihydrobiopterin => Tetrahydrobiopterin. Tetrahydrobiopterin + NADP+ <=> 7,8-Dihydrobiopterin + NADPH + H+ (R11765, EC 1.5.1.3). Catalysed by dihydrofolate reductase: ASL14_25910.
- Molybdoenzyme molybdenum cofactor => Guanylyl molybdenum cofactor. Molybdoenzyme molybdenum cofactor + GTP <=> Guanylyl molybdenum cofactor + Diphosphate (R11581, EC 2.7.7.77). Catalysed by molybdenum cofactor guanylyltransferase: ASL14_14330.
- 4-Amino-4-deoxychorismate => 4-Aminobenzoate. 4-Amino-4-deoxychorismate <=> 4-Aminobenzoate + Pyruvate (R05553, EC 4.1.3.38). Catalysed by 4-amino-4-deoxychorismate lyase: ASL14_11555.
- Chorismate => 4-Amino-4-deoxychorismate. Chorismate + 2 L-Glutamine + H2O <=> 4-Amino-4-deoxychorismate + 2 L-Glutamate + Ammonia (R12939, EC 2.6.1.123). Catalysed by 4-amino-4-deoxychorismate synthase (2-amino-4-deoxychorismate-forming) component II: ASL14_11560; 4-amino-4-deoxychorismate synthase (2-amino-4-deoxychorismate-forming) component I: ASL14_11565.
- THF-polyglutamate <=> THF-polyglutamate. ATP + THF-polyglutamate(n) + L-Glutamate <=> ADP + Orthophosphate + THF-polyglutamate(n+1) (R04241, EC 6.3.2.17). Catalysed by dihydrofolate synthase / folylpolyglutamate synthase: ASL14_18445.

[Compounds on the reference map, across all species]
GTP; Tetrahydrofolate; 5-Phospho-alpha-D-ribose 1-diphosphate; 4-Hydroxybenzoate; Chorismate; Glycolaldehyde; Dihydrobiopterin; Tetrahydrobiopterin; Dihydrofolate; Folate; 4-Aminobenzoate; Sepiapterin; Dihydropteroate; 5,6,7,8-Tetrahydromethanopterin; 6-(Hydroxymethyl)-7,8-dihydropterin; 2,5-Diamino-6-(5-phospho-D-ribosylamino)pyrimidin-4(3H)-one; Pyrimidodiazepine; 7,8-Dihydrobiopterin; THF-polyglutamate; 6-Pyruvoyltetrahydropterin; 6-Lactoyl-5,6,7,8-tetrahydropterin; 6-Hydroxymethyl-7,8-dihydropterin diphosphate; 7,8-Dihydroneopterin; 7,8-Dihydroneopterin 3'-triphosphate; Formamidopyrimidine nucleoside triphosphate; 2,5-Diaminopyrimidine nucleoside triphosphate; Molybdopterin; Dihydroneopterin phosphate; Neopterin; 7,8-Dihydromethanopterin; 2,5-Diamino-6-(5'-triphosphoryl-3',4'-trihydroxy-2'-oxopentyl)-amino-4-oxopyrimidine; Biopterin; THF-L-glutamate; 4-Amino-4-deoxychorismate; 4a-Hydroxytetrahydrobiopterin; 7-Cyano-7-carbaguanine; 7-Aminomethyl-7-carbaguanine; Molybdoenzyme molybdenum cofactor; Precursor Z; Tetrahydrosarcinapterin; Adenylated molybdopterin; Guanylyl molybdenum cofactor; 6-Carboxy-5,6,7,8-tetrahydropterin; 7-Carboxy-7-carbaguanine; L-threo-Tetrahydrobiopterin; 4-(beta-D-Ribofuranosyl)aniline 5'-phosphate; N-[(7,8-Dihydropterin-6-yl)methyl]-4-(beta-D-ribofuranosyl)aniline 5'-phosphate; 7,8-Dihydroneopterin 2'-phosphate; 7,8-Dihydroneopterin 2',3'-cyclic phosphate; 5,6,7,8-Tetrahydromonapterin; 7,8-Dihydromonapterin; 7,8-Dihydroxanthopterin; 7,8-Dihydromonapterin 3'-triphosphate; 4-(beta-D-Ribofuranosyl)phenol 5'-phosphate; (8S)-3',8-Cyclo-7,8-dihydroguanosine 5'-triphosphate; Cytidylyl molybdenum cofactor; Thio-molybdenum cofactor; 6-(1'-Hydroxy-2'-oxopropyl)-tetrahydropterin

[Modules complete in this genome]
- Tetrahydrofolate biosynthesis, GTP => THF (M00126)
- PreQ1 biosynthesis, GTP => 7-Aminomethyl-7-deazaguanine (M00988)

[Related pathways]
- Purine metabolism; Benzoate degradation; Phenylalanine, tyrosine and tryptophan biosynthesis; One carbon pool by folate; Methane metabolism
